Microbial metabolism in diverse environments - Dactylosporangium sp. AC04546
KEGG pathway dact01120
Organism: Dactylosporangium sp. AC04546 (Prokaryotes > Bacteria > Actinomycetota > Dactylosporangium)
Projected from a reference pathway through KEGG orthologs, so not all of it need apply to this organism.
Only part of this genome's gene assignments is listed here.
Class: Pathway map

## Pentose phosphate pathway, non-oxidative phase, fructose-6P => ribose-5P (module M00007, complete in this genome)
(1) D-Fructose 6-phosphate + D-Glyceraldehyde 3-phosphate <=> D-Erythrose 4-phosphate + D-Xylulose 5-phosphate (R01067, EC 2.2.1.1). Catalysed by transketolase: KZZ52_43695.
(2) D-Erythrose 4-phosphate + D-Fructose 6-phosphate <=> Sedoheptulose 7-phosphate + D-Glyceraldehyde 3-phosphate. Sedoheptulose 7-phosphate + D-Glyceraldehyde 3-phosphate <=> D-Erythrose 4-phosphate + D-Fructose 6-phosphate (R08575, EC 2.2.1.2). Catalysed by transaldolase: tal (KZZ52_09450), tal (KZZ52_27350).
(3) Sedoheptulose 7-phosphate + D-Glyceraldehyde 3-phosphate <=> D-Ribose 5-phosphate + D-Xylulose 5-phosphate (R01641, EC 2.2.1.1). Catalysed by transketolase: KZZ52_43695.
(4) D-Xylulose 5-phosphate <=> D-Ribulose 5-phosphate. D-Ribulose 5-phosphate <=> D-Xylulose 5-phosphate (R01529, EC 5.1.3.1). Catalysed by ribulose-phosphate 3-epimerase: rpe (KZZ52_48115).
(5) D-Ribulose 5-phosphate <=> D-Ribose 5-phosphate. Reaction R01056.

## Pentose phosphate pathway (Pentose phosphate cycle) (module M00004, partly present)
(1) beta-D-Glucose 6-phosphate <=> D-Glucono-1,5-lactone 6-phosphate. Reaction R02736 or R10907.
(2) D-Glucono-1,5-lactone 6-phosphate <=> 6-Phospho-D-gluconate. D-Glucono-1,5-lactone 6-phosphate + H2O <=> 6-Phospho-D-gluconate (R02035, EC 3.1.1.31). Catalysed by 6-phosphogluconolactonase: pgl (KZZ52_09430).
(3) 6-Phospho-D-gluconate <=> D-Ribulose 5-phosphate. 6-Phospho-D-gluconate + NADP+ <=> D-Ribulose 5-phosphate + CO2 + NADPH + H+ (R01528, EC 1.1.1.44). Catalysed by 6-phosphogluconate dehydrogenase: gnd (KZZ52_00015), gndA (KZZ52_20030), gnd (KZZ52_27355). Alternatively: 6-Phospho-D-gluconate + NAD+ <=> D-Ribulose 5-phosphate + CO2 + NADH + H+ (R10221, EC 1.1.1.343). Catalysed by 6-phosphogluconate dehydrogenase: gnd, gndA.
(4) D-Ribulose 5-phosphate <=> D-Xylulose 5-phosphate. Reaction R01529 (rpe), as in step 4 of module M00007.
(5) From the product of step 3: D-Ribulose 5-phosphate <=> D-Ribose 5-phosphate. Reaction R01056.
(6) D-Ribose 5-phosphate + D-Xylulose 5-phosphate <=> Sedoheptulose 7-phosphate + D-Glyceraldehyde 3-phosphate. Reaction R01641 (KZZ52_43695), as in step 3 of module M00007.
(7) Sedoheptulose 7-phosphate + D-Glyceraldehyde 3-phosphate <=> D-Erythrose 4-phosphate + D-Fructose 6-phosphate. Reaction R08575 (tal), as in step 2 of module M00007.
(8) D-Erythrose 4-phosphate + D-Xylulose 5-phosphate <=> D-Fructose 6-phosphate + D-Glyceraldehyde 3-phosphate. Reaction R01067 (KZZ52_43695), as in step 1 of module M00007.
(9) D-Fructose 6-phosphate <=> alpha-D-Glucose 6-phosphate. Reaction R13199.
(10) alpha-D-Glucose 6-phosphate <=> beta-D-Glucose 6-phosphate. Reaction R02739.

## C4-dicarboxylic acid cycle, NADP - malic enzyme type (module M00172, partly present)
(1) Phosphoenolpyruvate <=> Oxaloacetate. Orthophosphate + Oxaloacetate <=> H2O + Phosphoenolpyruvate + CO2 (R00345, EC 4.1.1.31). Catalysed by phosphoenolpyruvate carboxylase: ppc (KZZ52_55805).
(2) Oxaloacetate <=> (S)-Malate. Reaction R00343.
(3) (S)-Malate <=> Pyruvate + CO2. Reaction R00216.
(4) Pyruvate <=> Phosphoenolpyruvate. ATP + Pyruvate + Orthophosphate <=> AMP + Phosphoenolpyruvate + Diphosphate (R00206, EC 2.7.9.1). Catalysed by pyruvate, orthophosphate dikinase: ppdK (KZZ52_31545), ppdK (KZZ52_52735).

## Further reactions
(S)-Methylmalonyl-CoA <=> (R)-Methylmalonyl-CoA. (R)-Methylmalonyl-CoA <=> (S)-Methylmalonyl-CoA (R02765, EC 5.1.99.1). Catalysed by methylmalonyl-CoA/ethylmalonyl-CoA epimerase: mce (KZZ52_06835).
Succinate <=> Fumarate. Quinone + Succinate <=> Hydroquinone + Fumarate (R02164, EC 1.3.5.1). Catalysed by succinate dehydrogenase flavoprotein subunit: KZZ52_05230.
Acetoacetyl-CoA <=> Acetyl-CoA. 2 Acetyl-CoA <=> CoA + Acetoacetyl-CoA (R00238, EC 2.3.1.9). Catalysed by acetyl-CoA C-acetyltransferase: KZZ52_06840, KZZ52_14060, KZZ52_16100, KZZ52_26290, KZZ52_29595.
2-Hydroxymuconate semialdehyde <=> 2-Hydroxymuconate. 2-Hydroxymuconate semialdehyde + NAD+ + H2O <=> 2-Hydroxymuconate + NADH + H+ (R02762, EC 1.2.1.85). Catalysed by aminomuconate-semialdehyde/2-hydroxymuconate-6-semialdehyde dehydrogenase: KZZ52_45205.
gamma-Oxalocrotonate <=> 2-Hydroxy-2,4-pentadienoate. gamma-Oxalocrotonate <=> 2-Hydroxy-2,4-pentadienoate + CO2 (R02602, EC 4.1.1.77). Catalysed by 2-oxo-3-hexenedioate decarboxylase: KZZ52_26440.
2-Hydroxy-2,4-pentadienoate <=> 4-Hydroxy-2-oxopentanoate. 2-Hydroxy-2,4-pentadienoate + H2O <=> 4-Hydroxy-2-oxopentanoate (R02601, EC 4.2.1.80). Catalysed by 2-keto-4-pentenoate hydratase: KZZ52_31215.
4-Hydroxy-2-oxopentanoate <=> Pyruvate + Acetaldehyde. Acetaldehyde + Pyruvate <=> 4-Hydroxy-2-oxopentanoate (R00750, EC 4.1.3.39). Catalysed by 4-hydroxy 2-oxovalerate aldolase: dmpG (KZZ52_16470), dmpG (KZZ52_31205).
Acetaldehyde <=> Acetyl-CoA. Acetaldehyde + CoA + NAD+ <=> Acetyl-CoA + NADH + H+ (R00228, EC 1.2.1.10). Catalysed by acetaldehyde dehydrogenase / alcohol dehydrogenase: adhE (KZZ52_31580).
2-Hydroxy-5-methyl-cis,cis-muconic semialdehyde <=> 2-Hydroxy-5-methyl-cis,cis-muconate. 2-Hydroxy-5-methyl-cis,cis-muconic semialdehyde + NAD+ + H2O <=> 2-Hydroxy-5-methyl-cis,cis-muconate + NADH + H+ (R05353, EC 1.2.1.85). Catalysed by aminomuconate-semialdehyde/2-hydroxymuconate-6-semialdehyde dehydrogenase: KZZ52_45205.
2-Oxo-5-methyl-cis-muconate <=> 2-Hydroxy-cis-hex-2,4-dienoate. 2-Oxo-5-methyl-cis-muconate <=> 2-Hydroxy-cis-hex-2,4-dienoate + CO2 (R05374, EC 4.1.1.77). Catalysed by 2-oxo-3-hexenedioate decarboxylase: KZZ52_26440.
Acetyl-CoA <=> Pyruvate. 2 Reduced ferredoxin + Acetyl-CoA + CO2 + 2 H+ <=> 2 Oxidized ferredoxin + Pyruvate + CoA (R01196, EC 1.2.7.11). Catalysed by 2-oxoglutarate/2-oxoacid ferredoxin oxidoreductase subunit beta: KZZ52_30370.
Succinate <=> Succinyl-CoA. ATP + Succinate + CoA <=> ADP + Orthophosphate + Succinyl-CoA (R00405, EC 6.2.1.5). Catalysed by succinyl-CoA synthetase alpha subunit: sucD (KZZ52_55955); succinyl-CoA synthetase beta subunit: sucC (KZZ52_55960).
Succinyl-CoA <=> 2-Oxoglutarate. 2 Reduced ferredoxin + Succinyl-CoA + CO2 + 2 H+ <=> 2 Oxidized ferredoxin + 2-Oxoglutarate + CoA (R01197, EC 1.2.7.11, 1.2.7.3). Catalysed by 2-oxoglutarate/2-oxoacid ferredoxin oxidoreductase subunit beta: KZZ52_30370.
Isocitrate <=> cis-Aconitate. Isocitrate <=> cis-Aconitate + H2O (R01900, EC 4.2.1.3). Catalysed by aconitate hydratase A / 2-methylisocitrate dehydratase: acnA (KZZ52_09710), acnA (KZZ52_43050).
cis-Aconitate <=> Citrate. Citrate <=> cis-Aconitate + H2O (R01325, EC 4.2.1.3). Catalysed by aconitate hydratase A / 2-methylisocitrate dehydratase: acnA.
(2S)-Ethylmalonyl-CoA <=> (2R)-Ethylmalonyl-CoA (R09979, EC 5.1.99.1). Catalysed by methylmalonyl-CoA/ethylmalonyl-CoA epimerase: mce.
2-Oxoglutarate <=> L-Glutamate. L-Glutamate + NADP+ + H2O <=> 2-Oxoglutarate + Ammonia + NADPH + H+ (R00248, EC 1.4.1.13, 1.4.1.4). Catalysed by glutamate dehydrogenase (NADP+): gdhA (KZZ52_37300); glutamate synthase (NADPH) large chain: gltB (KZZ52_08915).
Mesaconate <=> 2-Methylfumaryl-CoA. Succinyl-CoA + Mesaconate <=> Succinate + 2-Methylfumaryl-CoA (R10904, EC 2.8.3.26). Catalysed by succinyl-CoA:mesaconate CoA transferase: KZZ52_44070.
D-Fructose 1,6-bisphosphate <=> D-Fructose 6-phosphate. D-Fructose 1,6-bisphosphate + H2O <=> D-Fructose 6-phosphate + Orthophosphate (R00762, EC 3.1.3.11). Catalysed by fructose-1,6-bisphosphatase II: glpX (KZZ52_05080).
5-Aminopentanoate <=> 5-Oxopentanoate. 5-Aminopentanoate + 2-Oxoglutarate <=> 5-Oxopentanoate + L-Glutamate (R02274, EC 2.6.1.48). Catalysed by 4-aminobutyrate aminotransferase / (S)-3-amino-2-methylpropionate transaminase / 5-aminovalerate transaminase: gabT (KZZ52_55200).
(S)-2-Hydroxyglutarate <=> 2-Oxoglutarate. (S)-2-Hydroxyglutarate + Quinone <=> 2-Oxoglutarate + Hydroquinone (R12217, EC 1.1.5.13). Catalysed by (S)-2-hydroxyglutarate dehydrogenase: lhgO (KZZ52_08360).
Glutaryl-CoA <=> Crotonoyl-CoA. Glutaryl-CoA + Electron-transferring flavoprotein <=> Crotonoyl-CoA + Reduced electron-transferring flavoprotein + CO2 (R02488, EC 1.3.8.6). Catalysed by glutaryl-CoA dehydrogenase: KZZ52_32120, KZZ52_57635.
2-Phospho-D-glycerate <=> Phosphoenolpyruvate. 2-Phospho-D-glycerate <=> Phosphoenolpyruvate + H2O (R00658, EC 4.2.1.11). Catalysed by enolase 1/2/3: eno (KZZ52_55765).
trans-2,3-Dihydroxycinnamate <=> 2-Hydroxy-6-ketononatrienedioate. trans-2,3-Dihydroxycinnamate + Oxygen <=> 2-Hydroxy-6-ketononatrienedioate (R06788, EC 1.13.11.16). Catalysed by 2,3-dihydroxyphenylpropionate 1,2-dioxygenase: KZZ52_31260.
Phenylacetic acid <=> Phenylacetyl-CoA. ATP + Phenylacetic acid + CoA <=> AMP + Diphosphate + Phenylacetyl-CoA (R02539, EC 6.2.1.30). Catalysed by phenylacetate-CoA ligase: paaK (KZZ52_38435).
Phenylacetyl-CoA <=> 2-(1,2-Epoxy-1,2-dihydrophenyl)acetyl-CoA. Phenylacetyl-CoA + Oxygen + NADPH + H+ <=> 2-(1,2-Epoxy-1,2-dihydrophenyl)acetyl-CoA + H2O + NADP+ (R09838, EC 1.14.13.149). Catalysed by ring-1,2-phenylacetyl-CoA epoxidase subunit PaaA: paaA (KZZ52_00935); ring-1,2-phenylacetyl-CoA epoxidase subunit PaaB: paaB (KZZ52_00940); ring-1,2-phenylacetyl-CoA epoxidase subunit PaaC: paaC (KZZ52_00945); ring-1,2-phenylacetyl-CoA epoxidase subunit PaaD: paaD (KZZ52_00950); ring-1,2-phenylacetyl-CoA epoxidase subunit PaaE: paaE (KZZ52_00955).
Acetyl phosphate <=> Acetyl-CoA. Acetyl-CoA + Orthophosphate <=> CoA + Acetyl phosphate (R00230, EC 2.3.1.8). Catalysed by phosphate acetyltransferase: pta (KZZ52_11905).
Acetate <=> Acetyl-CoA. ATP + Acetate + CoA <=> AMP + Diphosphate + Acetyl-CoA (R00235, EC 6.2.1.1). Catalysed by acetyl-CoA synthetase: acs (KZZ52_01170).
5,10-Methylenetetrahydrofolate <=> 5-Methyltetrahydrofolate. 5-Methyltetrahydrofolate + NAD+ <=> 5,10-Methylenetetrahydrofolate + NADH + H+ (R07168, EC 1.5.1.54). Catalysed by methylenetetrahydrofolate reductase (NADH): metF (KZZ52_50785).
Benzylsuccinate <=> Benzylsuccinyl-CoA. Benzylsuccinate + Succinyl-CoA <=> Benzylsuccinyl-CoA + Succinate (R05588, EC 2.8.3.15). Catalysed by benzylsuccinate CoA-transferase BbsF subunit: KZZ52_32775.
(2S)-2-Phospholactate <=> (2S)-Lactyl-2-diphospho-5'-guanosine. (2S)-2-Phospholactate + GTP <=> (2S)-Lactyl-2-diphospho-5'-guanosine + Diphosphate (R09397, EC 2.7.7.68). Catalysed by 2-phospho-L-lactate/phosphoenolpyruvate guanylyltransferase: cofC (KZZ52_07365).
(2S)-Lactyl-2-diphospho-5'-guanosine + 7,8-Didemethyl-8-hydroxy-5-deazariboflavin <=> Coenzyme F420-0. 7,8-Didemethyl-8-hydroxy-5-deazariboflavin + (2S)-Lactyl-2-diphospho-5'-guanosine <=> Coenzyme F420-0 + GMP (R09398, EC 2.7.8.28). Catalysed by LPPG:FO 2-phospho-L-lactate transferase: cofD (KZZ52_32810), cofD (KZZ52_55305).
D-Galacturonate <=> D-Tagaturonate (R01983, EC 5.3.1.12). Catalysed by glucuronate isomerase: uxaC (KZZ52_19750), uxaC (KZZ52_46490).
3-Oxopropanoate <=> Acetyl-CoA. 3-Oxopropanoate + CoA + NAD+ <=> Acetyl-CoA + CO2 + NADH + H+ (R00705, EC 1.2.1.18, 1.2.1.27). Catalysed by malonate-semialdehyde dehydrogenase (acetylating) / methylmalonate-semialdehyde dehydrogenase: KZZ52_11930.
3-Oxopropanoate <=> Acetyl-CoA. 3-Oxopropanoate + CoA + NADP+ <=> Acetyl-CoA + CO2 + NADPH + H+ (R00706, EC 1.2.1.18). Catalysed by malonate-semialdehyde dehydrogenase (acetylating) / methylmalonate-semialdehyde dehydrogenase: KZZ52_11930.
Sulfate <=> Adenylyl sulfate. ATP + Sulfate <=> Diphosphate + Adenylyl sulfate (R00529, EC 2.7.7.4). Catalysed by sulfate adenylyltransferase subunit 1: cysN (KZZ52_04685); sulfate adenylyltransferase subunit 2: cysD (KZZ52_04680); sulfate adenylyltransferase: cysC (KZZ52_55810).
4,5-Dihydroxyphthalate <=> 3,4-Dihydroxybenzoate. 4,5-Dihydroxyphthalate <=> 3,4-Dihydroxybenzoate + CO2 (R01635, EC 4.1.1.55). Catalysed by 4,5-dihydroxyphthalate decarboxylase: KZZ52_43785.
Nitrite <=> Ammonia. Ammonia + 3 NAD+ + 2 H2O <=> Nitrite + 3 NADH + 3 H+ (R00787, EC 1.7.1.15, 1.7.1.4). Catalysed by nitrite reductase (NADH) large subunit: nirB (KZZ52_56240); nitrite reductase (NADH) small subunit: nirD (KZZ52_56245); nitrite reductase [NAD(P)H] large subunit: nirB (KZZ52_22120).
Nitrite <=> Ammonia. Ammonia + 3 NADP+ + 2 H2O <=> Nitrite + 3 NADPH + 3 H+ (R00789, EC 1.7.1.4). Catalysed by nitrite reductase [NAD(P)H] large subunit: nirB.
(Z)-But-2-ene-1,2,3-tricarboxylate <=> (2S,3R)-3-Hydroxybutane-1,2,3-tricarboxylate. (2S,3R)-3-Hydroxybutane-1,2,3-tricarboxylate <=> (Z)-But-2-ene-1,2,3-tricarboxylate + H2O (R04425, EC 4.2.1.99). Catalysed by aconitate hydratase A / 2-methylisocitrate dehydratase: acnA.
Acetaldehyde <=> Acetate. Acetaldehyde + NAD+ + H2O <=> Acetate + NADH + H+ (R00710, EC 1.2.1.3). Catalysed by aldehyde dehydrogenase (NAD+): KZZ52_04845, KZZ52_48890.
Acetaldehyde <=> Acetate. Acetaldehyde + NADP+ + H2O <=> Acetate + NADPH + H+ (R00711, EC 1.2.1.-). Catalysed by aldehyde dehydrogenase: adh (KZZ52_55210).
Glycolate <=> Glyoxylate. Glycolate + Oxygen <=> Glyoxylate + Hydrogen peroxide (R00475, EC 1.1.3.15). Catalysed by glycolate dehydrogenase FAD-linked subunit: KZZ52_16175; glycolate dehydrogenase FAD-binding subunit: KZZ52_58570; glycolate dehydrogenase iron-sulfur subunit: KZZ52_11150.
Glycolate <=> Glyoxylate. Glycolate + Acceptor <=> Glyoxylate + Reduced acceptor (R00476, EC 1.1.99.14). Catalysed by glycolate dehydrogenase FAD-linked subunit: KZZ52_16175; glycolate dehydrogenase FAD-binding subunit: KZZ52_58570; glycolate dehydrogenase iron-sulfur subunit: KZZ52_11150.
Fumarate + Acetoacetate <=> 4-Fumarylacetoacetate. Acetoacetate + Fumarate <=> 4-Fumarylacetoacetate + H2O (R01364, EC 3.7.1.2). Catalysed by fumarylacetoacetase: fahA (KZZ52_01450).
(S)-Malate <=> Glyoxylate. (S)-Malate + CoA <=> Acetyl-CoA + H2O + Glyoxylate (R00472, EC 2.3.3.9). Catalysed by malate synthase: aceB (KZZ52_11165), aceB (KZZ52_36780), aceB (KZZ52_37350).
Pyruvate <=> Phosphoenolpyruvate. ATP + Pyruvate <=> ADP + Phosphoenolpyruvate (R00200, EC 2.7.1.40). Catalysed by pyruvate kinase: pyk (KZZ52_08935).
Phosphoenolpyruvate <=> Enolpyruvoyl-2-diphospho-5'-guanosine. Phosphoenolpyruvate + GTP <=> Enolpyruvoyl-2-diphospho-5'-guanosine + Diphosphate (R12646, EC 2.7.7.105). Catalysed by 2-phospho-L-lactate/phosphoenolpyruvate guanylyltransferase: cofC.
Enolpyruvoyl-2-diphospho-5'-guanosine + 7,8-Didemethyl-8-hydroxy-5-deazariboflavin <=> Dehydro coenzyme F420-0. Enolpyruvoyl-2-diphospho-5'-guanosine + 7,8-Didemethyl-8-hydroxy-5-deazariboflavin <=> GMP + Dehydro coenzyme F420-0 (R12648, EC 2.7.8.28). Catalysed by LPPG:FO 2-phospho-L-lactate transferase: cofD.
Pyruvate <=> Acetyl-CoA. Pyruvate + CoA + NAD+ <=> Acetyl-CoA + CO2 + NADH + H+ (R00209, EC 1.2.1.104). Catalysed by dihydrolipoyl dehydrogenase: lpdA (KZZ52_50840), lpdA (KZZ52_51265); pyruvate dehydrogenase E2 component (dihydrolipoyllysine-residue acetyltransferase): sucB (KZZ52_51270).
Pyruvate <=> Acetyl-CoA. Acetyl-CoA + Formate <=> CoA + Pyruvate (R00212, EC 2.3.1.54). Catalysed by formate C-acetyltransferase: pflB (KZZ52_31540).
Oxaloacetate <=> Phosphoenolpyruvate. GTP + Oxaloacetate <=> GDP + Phosphoenolpyruvate + CO2 (R00431, EC 4.1.1.32). Catalysed by phosphoenolpyruvate carboxykinase (GTP): KZZ52_05125.
Oxaloacetate <=> Phosphoenolpyruvate. ITP + Oxaloacetate <=> IDP + Phosphoenolpyruvate + CO2 (R00726, EC 4.1.1.32). Catalysed by phosphoenolpyruvate carboxykinase (GTP): KZZ52_05125.
L-Glutamate <=> L-Glutamine. 2 L-Glutamate + NADP+ <=> L-Glutamine + 2-Oxoglutarate + NADPH + H+ (R00114, EC 1.4.1.13). Catalysed by glutamate synthase (NADPH) large chain: gltB.
2-Oxoglutarate <=> Succinyl-CoA. 2-Oxoglutarate + CoA + NAD+ <=> Succinyl-CoA + CO2 + NADH + H+ (R08549, EC 1.2.1.105). Catalysed by dihydrolipoyl dehydrogenase: lpdA.
4-Aminobutanoate <=> Succinate semialdehyde. 4-Aminobutanoate + 2-Oxoglutarate <=> Succinate semialdehyde + L-Glutamate (R01648, EC 2.6.1.19). Catalysed by 4-aminobutyrate aminotransferase / (S)-3-amino-2-methylpropionate transaminase / 5-aminovalerate transaminase: gabT.
L-Glutamate <=> L-Glutamyl-tRNA(Glu). tRNA(Glu) + L-Glutamate + ATP <=> L-Glutamyl-tRNA(Glu) + Diphosphate + AMP (R05578, EC 6.1.1.17). Catalysed by glutamyl-tRNA synthetase: gltX (KZZ52_51675).
(S)-4-Amino-5-oxopentanoate <=> 5-Aminolevulinate. 5-Aminolevulinate <=> (S)-4-Amino-5-oxopentanoate (R02272, EC 5.4.3.8). Catalysed by glutamate-1-semialdehyde 2,1-aminomutase: KZZ52_44855.
5-Aminolevulinate <=> Porphobilinogen. 2 5-Aminolevulinate <=> Porphobilinogen + 2 H2O (R00036, EC 4.2.1.24). Catalysed by porphobilinogen synthase: hemB (KZZ52_03905).
Porphobilinogen <=> Hydroxymethylbilane. 4 Porphobilinogen + H2O <=> Hydroxymethylbilane + 4 Ammonia (R00084, EC 2.5.1.61). Catalysed by hydroxymethylbilane synthase: hemC (KZZ52_03895).
Uroporphyrinogen III <=> Precorrin 2. 2 S-Adenosyl-L-methionine + Uroporphyrinogen III <=> 2 S-Adenosyl-L-homocysteine + Precorrin 2 (R03194, EC 2.1.1.107). Catalysed by uroporphyrin-III C-methyltransferase / precorrin-2 dehydrogenase / sirohydrochlorin ferrochelatase: cobA (KZZ52_53065).
Precorrin 2 <=> Sirohydrochlorin. Precorrin 2 + NAD+ <=> Sirohydrochlorin + NADH + H+ (R03947, EC 1.3.1.76). Catalysed by uroporphyrin-III C-methyltransferase / precorrin-2 dehydrogenase / sirohydrochlorin ferrochelatase: cobA.
Isocitrate <=> Glyoxylate. Isocitrate <=> Succinate + Glyoxylate (R00479, EC 4.1.3.1). Catalysed by isocitrate/methylisocitrate lyase: aceA (KZZ52_37345).
Hydrogen sulfide + O-Acetyl-L-serine <=> Acetate + L-Cysteine. O-Acetyl-L-serine + Hydrogen sulfide <=> L-Cysteine + Acetate (R00897, EC 2.5.1.47). Catalysed by cysteine synthase: KZZ52_22420.
3,4-Dihydroxybenzoate <=> 3-Carboxy-cis,cis-muconate. 3,4-Dihydroxybenzoate + Oxygen <=> 3-Carboxy-cis,cis-muconate (R01631, EC 1.13.11.3). Catalysed by protocatechuate 3,4-dioxygenase, alpha subunit: pcaG (KZZ52_35875); protocatechuate 3,4-dioxygenase, beta subunit: pcaH (KZZ52_35870).
Formate <=> CO2. Formate + NAD+ <=> H+ + CO2 + NADH (R00519, EC 1.17.1.9). Catalysed by formate dehydrogenase major subunit: fdh (KZZ52_38815); formate dehydrogenase iron-sulfur subunit: KZZ52_38820.
S-(Hydroxymethyl)glutathione <=> S-Formylglutathione. S-(Hydroxymethyl)glutathione + NAD+ <=> S-Formylglutathione + NADH + H+ (R06983, EC 1.1.1.284). Catalysed by S-(hydroxymethyl)glutathione dehydrogenase / alcohol dehydrogenase: KZZ52_48895.
Methylamine <=> N-Methyl-L-glutamate. Methylamine + L-Glutamate <=> Ammonia + N-Methyl-L-glutamate (R01586, EC 2.1.1.21). Catalysed by methylamine---glutamate N-methyltransferase subunit B: KZZ52_14495.
L-Aspartate 4-semialdehyde <=> (2S,4S)-4-Hydroxy-2,3,4,5-tetrahydrodipicolinate. L-Aspartate 4-semialdehyde + Pyruvate <=> (2S,4S)-4-Hydroxy-2,3,4,5-tetrahydrodipicolinate + H2O (R10147, EC 4.3.3.7). Catalysed by 4-hydroxy-tetrahydrodipicolinate synthase: KZZ52_21220.
Xanthine <=> Urate. Xanthine + NAD+ + H2O <=> Urate + NADH + H+ (R02103, EC 1.17.1.4). Catalysed by xanthine dehydrogenase YagT iron-sulfur-binding subunit: KZZ52_39450.
Urate <=> 5-Hydroxyisourate. Urate + Oxygen + H2O <=> 5-Hydroxyisourate + Hydrogen peroxide (R02106, EC 1.7.3.3). Catalysed by urate oxidase: pucL (KZZ52_11355).
5-Hydroxyisourate <=> 5-Hydroxy-2-oxo-4-ureido-2,5-dihydro-1H-imidazole-5-carboxylate. 5-Hydroxyisourate + H2O <=> 5-Hydroxy-2-oxo-4-ureido-2,5-dihydro-1H-imidazole-5-carboxylate (R06601, EC 3.5.2.17). Catalysed by 5-hydroxyisourate hydrolase: uraH (KZZ52_11350).
Allantoate <=> (S)-Ureidoglycolate + Urea. Allantoate + H2O <=> (S)-Ureidoglycolate + Urea (R02422, EC 3.5.3.4). Catalysed by allantoicase: alc (KZZ52_11390).
1,3,7-Trimethyluric acid <=> 3,6,8-Trimethylallantoin. 1,3,7-Trimethyluric acid + Oxygen + 2 H2O <=> 3,6,8-Trimethylallantoin + CO2 + Hydrogen peroxide (R07981, EC 1.7.3.3). Catalysed by urate oxidase: pucL.
Acrylic acid <=> Propenoyl-CoA. Acetyl-CoA + Acrylic acid <=> Acetate + Propenoyl-CoA (R05509, EC 2.8.3.12). Catalysed by glutaconate CoA-transferase, subunit A: KZZ52_09515.
Acrylic acid <=> Acrylamide. Acrylic acid + Ammonia <=> Acrylamide + H2O (R05551, EC 3.5.1.4). Catalysed by amidase: KZZ52_55535.
Thiosulfate <=> Sulfite. Thiosulfate + Cyanide ion <=> Sulfite + Thiocyanate (R01931, EC 2.8.1.1). Catalysed by thiosulfate/3-mercaptopyruvate sulfurtransferase: KZZ52_08385.
Parapyruvate <=> Pyruvate. Parapyruvate <=> 2 Pyruvate (R00008, EC 4.1.3.17). Catalysed by 4-hydroxy-4-methyl-2-oxoglutarate aldolase: KZZ52_32680.
D-Glucose 1-phosphate <=> UDP-glucose. UTP + D-Glucose 1-phosphate <=> Diphosphate + UDP-glucose (R00289, EC 2.7.7.9). Catalysed by UTP--glucose-1-phosphate uridylyltransferase: KZZ52_04370.
4-Carboxy-4-hydroxy-2-oxoadipate <=> Pyruvate + Oxaloacetate. 4-Carboxy-4-hydroxy-2-oxoadipate <=> Oxaloacetate + Pyruvate (R00350, EC 4.1.3.17). Catalysed by 4-hydroxy-4-methyl-2-oxoglutarate aldolase: KZZ52_32680.
Ethanol <=> Acetaldehyde. Ethanol + NAD+ <=> Acetaldehyde + NADH + H+ (R00754, EC 1.1.1.1). Catalysed by S-(hydroxymethyl)glutathione dehydrogenase / alcohol dehydrogenase: KZZ52_48895; acetaldehyde dehydrogenase / alcohol dehydrogenase: adhE.
alpha-D-Glucose <=> beta-D-Glucose (R01602, EC 5.1.3.3). Catalysed by aldose 1-epimerase: KZZ52_57655.
beta-D-Glucose <=> beta-D-Glucose 6-phosphate. ATP + beta-D-Glucose <=> ADP + beta-D-Glucose 6-phosphate (R01600, EC 2.7.1.2). Catalysed by glucokinase: KZZ52_02825, KZZ52_19640.
alpha-D-Glucose <=> alpha-D-Glucose 6-phosphate. ATP + alpha-D-Glucose <=> ADP + alpha-D-Glucose 6-phosphate (R01786, EC 2.7.1.2). Catalysed by glucokinase: KZZ52_02825, KZZ52_19640.
D-Glucose 1-phosphate <=> alpha-D-Glucose 6-phosphate (R00959, EC 5.4.2.2). Catalysed by phosphoglucomutase: pgm (KZZ52_29155).
Butanal <=> Butanoyl-CoA. Butanal + CoA + NAD+ <=> Butanoyl-CoA + NADH + H+ (R01172, EC 1.2.1.10). Catalysed by acetaldehyde dehydrogenase / alcohol dehydrogenase: adhE.
Butanoyl-CoA <=> Crotonoyl-CoA. Butanoyl-CoA + NAD+ <=> Crotonoyl-CoA + NADH + H+ (R01171, EC 1.3.1.44). Catalysed by enoyl-[acyl-carrier protein] reductase / trans-2-enoyl-CoA reductase (NAD+): fabV (KZZ52_09315).
Butanoyl-CoA <=> Crotonoyl-CoA. Butanoyl-CoA + NADP+ <=> Crotonoyl-CoA + NADPH + H+ (R09738, EC 1.3.1.86). Catalysed by crotonyl-CoA reductase: ccrA (KZZ52_06830).
Delta4-Dafachronic acid <=> (25S)-3-Oxocholest-4-en-26-oyl-CoA. ATP + Delta4-Dafachronic acid + CoA <=> AMP + Diphosphate + (25S)-3-Oxocholest-4-en-26-oyl-CoA (R10770, EC 6.2.1.42). Catalysed by 3-oxocholest-4-en-26-oate---CoA ligase: KZZ52_18315.
(25R)-3-Oxocholest-4-en-26-oate <=> (25R)-3-Oxocholest-4-en-26-oyl-CoA. (25R)-3-Oxocholest-4-en-26-oate + ATP + CoA <=> (25R)-3-Oxocholest-4-en-26-oyl-CoA + AMP + Diphosphate (R13461, EC 6.2.1.42). Catalysed by 3-oxocholest-4-en-26-oate---CoA ligase: KZZ52_18315.
D-Glucuronate <=> D-Fructuronate (R01482, EC 5.3.1.12). Catalysed by glucuronate isomerase: uxaC.
Pyridoxamine <=> Pyridoxal. Pyridoxamine + H2O + Oxygen <=> Pyridoxal + Ammonia + Hydrogen peroxide (R01710, EC 1.4.3.5). Catalysed by pyridoxamine 5'-phosphate oxidase: pdxH (KZZ52_57665).
Pyridoxine <=> Pyridoxal. Pyridoxine + Oxygen <=> Pyridoxal + Hydrogen peroxide (R01711, EC 1.4.3.5). Catalysed by pyridoxamine 5'-phosphate oxidase: pdxH.
L-Homoserine <=> O-Phospho-L-homoserine. ATP + L-Homoserine <=> ADP + O-Phospho-L-homoserine (R01771, EC 2.7.1.39). Catalysed by homoserine kinase: thrB (KZZ52_06480).
O-Phospho-L-homoserine <=> L-Threonine. O-Phospho-L-homoserine + H2O <=> L-Threonine + Orthophosphate (R01466, EC 4.2.3.1). Catalysed by threonine synthase: thrC (KZZ52_02865).
3-[(3aS,4S,7aS)-7a-Methyl-1,5-dioxo-octahydro-1H-inden-4-yl]propanoate <=> 3-[(3aS,4S,7aS)-7a-Methyl-1,5-dioxo-octahydro-1H-inden-4-yl]propanoyl-CoA. ATP + 3-[(3aS,4S,7aS)-7a-Methyl-1,5-dioxo-octahydro-1H-inden-4-yl]propanoate + CoA <=> AMP + Diphosphate + 3-[(3aS,4S,7aS)-7a-Methyl-1,5-dioxo-octahydro-1H-inden-4-yl]propanoyl-CoA (R10769, EC 6.2.1.41). Catalysed by HIP---CoA ligase: KZZ52_30535.
Pectin <=> Pectate. Pectin + n H2O <=> n Methanol + Pectate (R02362, EC 3.1.1.11). Catalysed by pectinesterase: KZZ52_25225, KZZ52_25230.
L-Rhamnose <=> L-Rhamnulose (R02437, EC 5.3.1.14). Catalysed by L-rhamnose isomerase / sugar isomerase: rhaI (KZZ52_49675).
L-Rhamnulose <=> L-Rhamnulose 1-phosphate. ATP + L-Rhamnulose <=> ADP + L-Rhamnulose 1-phosphate (R03014, EC 2.7.1.5). Catalysed by rhamnulokinase: KZZ52_49665.
LL-2,6-Diaminoheptanedioate <=> meso-2,6-Diaminoheptanedioate (R02735, EC 5.1.1.7). Catalysed by diaminopimelate epimerase: dapF (KZZ52_08245).
3-Hydroxy-3-(4-methylpent-3-en-1-yl)glutaryl-CoA <=> 7-Methyl-3-oxo-6-octenoyl-CoA. 3-Hydroxy-3-(4-methylpent-3-en-1-yl)glutaryl-CoA <=> 7-Methyl-3-oxo-6-octenoyl-CoA + Acetate (R08090, EC 4.1.3.4). Catalysed by hydroxymethylglutaryl-CoA lyase: KZZ52_43995.
O-Phospho-L-serine <=> 3-Phosphonooxypyruvate. O-Phospho-L-serine + 2-Oxoglutarate <=> 3-Phosphonooxypyruvate + L-Glutamate (R04173, EC 2.6.1.52). Catalysed by phosphoserine aminotransferase: serC (KZZ52_57675).
2,3,4,5-Tetrahydrodipicolinate <=> (2S,4S)-4-Hydroxy-2,3,4,5-tetrahydrodipicolinate. 2,3,4,5-Tetrahydrodipicolinate + NAD+ + H2O <=> (2S,4S)-4-Hydroxy-2,3,4,5-tetrahydrodipicolinate + NADH + H+ (R04198, EC 1.17.1.8). Catalysed by 4-hydroxy-tetrahydrodipicolinate reductase: dapB (KZZ52_07960).
2,3,4,5-Tetrahydrodipicolinate <=> (2S,4S)-4-Hydroxy-2,3,4,5-tetrahydrodipicolinate. 2,3,4,5-Tetrahydrodipicolinate + NADP+ + H2O <=> (2S,4S)-4-Hydroxy-2,3,4,5-tetrahydrodipicolinate + NADPH + H+ (R04199, EC 1.17.1.8). Catalysed by 4-hydroxy-tetrahydrodipicolinate reductase: dapB.
Protoanemonin <=> cis-Acetylacrylate. Protoanemonin + H2O <=> cis-Acetylacrylate (R05510, EC 3.1.1.45). Catalysed by carboxymethylenebutenolidase: KZZ52_39685.
2,3,4,5-Tetrahydrodipicolinate <=> N-Succinyl-2-L-amino-6-oxoheptanedioate. Succinyl-CoA + 2,3,4,5-Tetrahydrodipicolinate + H2O <=> CoA + N-Succinyl-2-L-amino-6-oxoheptanedioate (R04365, EC 2.3.1.117). Catalysed by 2,3,4,5-tetrahydropyridine-2,6-dicarboxylate N-succinyltransferase: dapD (KZZ52_05310).
4-Carboxy-4-hydroxy-2-oxoadipate <=> (1E,3E)-4-Hydroxybuta-1,3-diene-1,2,4-tricarboxylate. 4-Carboxy-4-hydroxy-2-oxoadipate <=> (1E)-4-Oxobut-1-ene-1,2,4-tricarboxylate + H2O (R04478, EC 4.2.1.83). Catalysed by 4-oxalmesaconate hydratase: KZZ52_33315.
cis-4-Carboxymethylenebut-2-en-4-olide <=> 2-Maleylacetate. cis-4-Carboxymethylenebut-2-en-4-olide + H2O <=> 2-Maleylacetate (R03893, EC 3.1.1.45). Catalysed by carboxymethylenebutenolidase: KZZ52_39685.
Chloroacetaldehyde <=> Chloroacetic acid. Chloroacetaldehyde + NAD+ + H2O <=> Chloroacetic acid + NADH + H+ (R05286, EC 1.2.1.3). Catalysed by aldehyde dehydrogenase (NAD+): KZZ52_04845, KZZ52_48890.
trans-3-Chloro-2-propene-1-ol <=> trans-3-Chloroallyl aldehyde. trans-3-Chloro-2-propene-1-ol + NAD+ <=> trans-3-Chloroallyl aldehyde + NADH + H+ (R05233, EC 1.1.1.1). Catalysed by S-(hydroxymethyl)glutathione dehydrogenase / alcohol dehydrogenase: KZZ52_48895; acetaldehyde dehydrogenase / alcohol dehydrogenase: adhE.
trans-3-Chloroallyl aldehyde <=> trans-3-Chloroacrylic acid. trans-3-Chloroallyl aldehyde + H2O <=> trans-3-Chloroacrylic acid + 2 H+ (R05237, EC 1.2.1.3). Catalysed by aldehyde dehydrogenase (NAD+): KZZ52_04845, KZZ52_48890.
cis-3-Chloro-2-propene-1-ol <=> cis-3-Chloroallyl aldehyde. cis-3-Chloro-2-propene-1-ol + NAD+ <=> cis-3-Chloroallyl aldehyde + NADH + H+ (R05234, EC 1.1.1.1). Catalysed by S-(hydroxymethyl)glutathione dehydrogenase / alcohol dehydrogenase: KZZ52_48895; acetaldehyde dehydrogenase / alcohol dehydrogenase: adhE.
cis-3-Chloroallyl aldehyde <=> cis-3-Chloroacrylic acid. cis-3-Chloroallyl aldehyde + H2O <=> cis-3-Chloroacrylic acid + 2 H+ (R05238, EC 1.2.1.3). Catalysed by aldehyde dehydrogenase (NAD+): KZZ52_04845, KZZ52_48890.
4-Hydroxyphthalate <=> 3-Hydroxybenzoate. 4-Hydroxyphthalate <=> 3-Hydroxybenzoate + CO2 (R05375, EC 4.1.1.55). Catalysed by 4,5-dihydroxyphthalate decarboxylase: KZZ52_43785.
3-(2,3-Dihydroxyphenyl)propanoate <=> 2-Hydroxy-6-oxonona-2,4-diene-1,9-dioate. 3-(2,3-Dihydroxyphenyl)propanoate + Oxygen <=> 2-Hydroxy-6-oxonona-2,4-diene-1,9-dioate (R04376, EC 1.13.11.16). Catalysed by 2,3-dihydroxyphenylpropionate 1,2-dioxygenase: KZZ52_31260.
cis-2-Chloro-4-carboxymethylenebut-2-en-1,4-olide <=> 2-Chloromaleylacetate. cis-2-Chloro-4-carboxymethylenebut-2-en-1,4-olide + H2O <=> 2-Chloromaleylacetate (R05511, EC 3.1.1.45). Catalysed by carboxymethylenebutenolidase: KZZ52_39685.
trans-4-Carboxymethylenebut-2-en-4-olide <=> 2-Maleylacetate. trans-4-Carboxymethylenebut-2-en-4-olide + H2O <=> 2-Maleylacetate (R06838, EC 3.1.1.45). Catalysed by carboxymethylenebutenolidase: KZZ52_39685.
Urea-1-carboxylate <=> CO2. Urea-1-carboxylate + H2O <=> 2 CO2 + 2 Ammonia (R00005, EC 3.5.1.54). Catalysed by allophanate hydrolase: atzF (KZZ52_11080).
2,5-Dichloro-carboxymethylenebut-2-en-4-olide <=> 2,5-Dichloro-4-oxohex-2-enedioate. 2,5-Dichloro-carboxymethylenebut-2-en-4-olide + H2O <=> 2,5-Dichloro-4-oxohex-2-enedioate (R06835, EC 3.1.1.45). Catalysed by carboxymethylenebutenolidase: KZZ52_39685.
1-Hydroxymethylnaphthalene <=> 1-Naphthaldehyde. 1-Hydroxymethylnaphthalene + NAD+ <=> 1-Naphthaldehyde + NADH + H+ (R06917, EC 1.1.1.1). Catalysed by S-(hydroxymethyl)glutathione dehydrogenase / alcohol dehydrogenase: KZZ52_48895; acetaldehyde dehydrogenase / alcohol dehydrogenase: adhE.
(2-Naphthyl)methanol <=> 2-Naphthaldehyde. (2-Naphthyl)methanol + NAD+ <=> 2-Naphthaldehyde + NADH + H+ (R06927, EC 1.1.1.1). Catalysed by S-(hydroxymethyl)glutathione dehydrogenase / alcohol dehydrogenase: KZZ52_48895; acetaldehyde dehydrogenase / alcohol dehydrogenase: adhE.
2-Phenylacetamide <=> Phenylacetic acid. 2-Phenylacetamide + H2O <=> Phenylacetic acid + Ammonia (R02540, EC 3.5.1.4). Catalysed by amidase: KZZ52_55535.
Benzamide <=> Benzoate. Benzamide + H2O <=> Benzoate + Ammonia (R05590, EC 3.5.1.4). Catalysed by amidase: KZZ52_55535.
5-Fluoromuconolactone <=> 2-Maleylacetate. 5-Fluoromuconolactone + H2O <=> 2-Maleylacetate + Hydrofluoric acid (R08120, EC 3.1.1.45). Catalysed by carboxymethylenebutenolidase: KZZ52_39685.
4-Fluoromuconolactone <=> 2-Maleylacetate. 4-Fluoromuconolactone + H2O <=> 2-Maleylacetate + Hydrofluoric acid (R08121, EC 3.1.1.45). Catalysed by carboxymethylenebutenolidase: KZZ52_39685.
L-Fucono-1,5-lactone <=> L-Fuconate. L-Fucono-1,5-lactone + H2O <=> L-Fuconate (R10689, EC 3.1.1.120). Catalysed by L-fucono-1,5-lactonase: KZZ52_34155.
2,3,5-Trichlorodienelactone <=> 2,3,5-Trichloromaleylacetate. 2,3,5-Trichlorodienelactone + H2O <=> 2,3,5-Trichloromaleylacetate (R09136, EC 3.1.1.45). Catalysed by carboxymethylenebutenolidase: KZZ52_39685.
3-Chloro-2-methyldienelactone <=> 3-Chloro-2-methylmaleylacetate. 3-Chloro-2-methyldienelactone + H2O <=> 3-Chloro-2-methylmaleylacetate (R09220, EC 3.1.1.45). Catalysed by carboxymethylenebutenolidase: KZZ52_39685.
2-Chloro-5-methyl-cis-dienelactone <=> 2-Chloro-5-methylmaleylacetate. 2-Chloro-5-methyl-cis-dienelactone + H2O <=> 2-Chloro-5-methylmaleylacetate (R09222, EC 3.1.1.45). Catalysed by carboxymethylenebutenolidase: KZZ52_39685.

## Other genes on the map
KZZ52_16835: CaiB/BaiF CoA-transferase family protein [K01796; EC 5.1.99.4]
KZZ52_30445: enoyl-CoA hydratase [K28232; EC 4.2.1.-]

## Modules complete in this genome
Pentose phosphate pathway, non-oxidative phase, fructose-6P => ribose-5P (M00007)
Trans-cinnamate degradation, trans-cinnamate => acetyl-CoA (M00545)
Phosphate acetyltransferase-acetate kinase pathway, acetyl-CoA => acetate (M00579)
